Cardiolipin Biosynthesis CL(16:0/i-16:0/a-17:0/i-21:0) (SMP0208628)

Organism: Homo sapiens
Category: Metabolic

Description
Cardiolipin (CL) is an important component of the inner mitochondrial membrane where it constitutes about 20% of the total lipid composition. It is essential for the optimal function of numerous enzymes that are involved in mitochondrial energy metabolism (Wikipedia). Cardiolipin biosynthesis occurs mainly in the mitochondria, but there also exists an alternative synthesis route for CDP-diacylglycerol that takes place in the endoplasmic reticulum. This second route may supplement this pathway. All membrane-localized enzymes are coloured dark green in the image. First, dihydroxyacetone phosphate (or glycerone phosphate) from glycolysis is used by the cytosolic enzyme glycerol-3-phosphate dehydrogenase [NAD(+)] to synthesize sn-glycerol 3-phosphate. Second, the mitochondrial outer membrane enzyme glycerol-3-phosphate acyltransferase esterifies an acyl-group to the sn-1 position of sn-glycerol 3-phosphate to form 1-acyl-sn-glycerol 3-phosphate (lysophosphatidic acid or LPA). Third, the enzyme 1-acyl-sn-glycerol-3-phosphate acyltransferase converts LPA into phosphatidic acid (PA or 1,2-diacyl-sn-glycerol 3-phosphate) by esterifying an acyl-group to the sn-2 position of the glycerol backbone. PA is then transferred to the inner mitochondrial membrane to continue cardiolipin synthesis. Fourth, magnesium-dependent phosphatidate cytidylyltransferase catalyzes the conversion of PA into CDP-diacylglycerol. Fifth, CDP-diacylglycerol--glycerol-3-phosphate 3-phosphatidyltransferase synthesizes phosphatidylglycerophosphate (PGP). Sixth, phosphatidylglycerophosphatase and protein-tyrosine phosphatase dephosphorylates PGP to form phosphatidylglycerol (PG). Last, cardiolipin synthase catalyzes the synthesis of cardiolipin by transferring a phosphatidyl group from a second CDP-diacylglycerol to PG. It requires a divalent metal cation cofactor.

Reactions among these elements
1. Dihydroxyacetone phosphate + NADH => Glycerol 3-phosphate + NAD; catalyst: Glycerol-3-phosphate dehydrogenase [NAD(+)], cytoplasmic (GPD1)

Proteins
Glycerol-3-phosphate dehydrogenase [NAD(+)], cytoplasmic (GPD1, P21695); 1-Acyl-sn-glycerol-3-phosphate acyltransferase epsilon (AGPAT5, Q9NUQ2); Phosphatidate cytidylyltransferase 2 (CDS2, O95674); CDP-diacylglycerol--glycerol-3-phosphate 3-phosphatidyltransferase, mitochondrial (PGS1, Q32NB8); Phosphatidylglycerophosphatase and protein-tyrosine phosphatase 1 (PTPMT1, Q8WUK0); Cardiolipin synthase (CRLS1, Q9UJA2); Glycerol-3-phosphate acyltransferase

Genes in the diagram
GPAM

Metabolites
CDP-DG(a-17:0/i-21:0); Coenzyme A; Cytidine monophosphate; Cytidine triphosphate; Dihydroxyacetone phosphate; Glycerol 3-phosphate; Hydrogen Ion; Isohexadecanoyl-CoA; LysoPA(16:0/0:0); NAD; NADH; PG(16:0/16:0); Phosphate; Pyrophosphate; Water

References
PMID 16678169, PMID 21173190, PMID 22409430, PMID 18238778, PMID 16460752, PMID 24549054, PMID 7772607, PMID 14702039, PMID 17974005